One subsystem of AGORA2 Acinetobacter baumannii AB 2008 15 71, a genome-scale metabolic model of Acinetobacter baumannii AB 2008 15 71, version 2.01: 18 reactions and 6 genes.

1. Hydrolysis of L-alanyl-L-aspartate, EC 3.4.11.23
   L-alanyl-L-aspartate + H2O <-> L-alanine + L-aspartate  (cytosol)
   Genes: (Acinetobacter_baumannii_AB_2008_15_71__.RAST.CDS.311 or Acinetobacter_baumannii_AB_2008_15_71__.RAST.CDS.524) or Acinetobacter_baumannii_AB_2008_15_71__.RAST.CDS.1603 or (Acinetobacter_baumannii_AB_2008_15_71__.RAST.CDS.2429 or Acinetobacter_baumannii_AB_2008_15_71__.RAST.CDS.1092) or Acinetobacter_baumannii_AB_2008_15_71__.RAST.CDS.475

2. Hydrolysis of L-alanyl-L-glutamine, EC 3.4.11.23
   L-alanyl-L-glutamine + H2O <-> L-alanine + L-glutamine  (cytosol)
   Genes: (Acinetobacter_baumannii_AB_2008_15_71__.RAST.CDS.524 or Acinetobacter_baumannii_AB_2008_15_71__.RAST.CDS.311) or Acinetobacter_baumannii_AB_2008_15_71__.RAST.CDS.1603 or (Acinetobacter_baumannii_AB_2008_15_71__.RAST.CDS.2429 or Acinetobacter_baumannii_AB_2008_15_71__.RAST.CDS.1092) or Acinetobacter_baumannii_AB_2008_15_71__.RAST.CDS.475

3. Hydrolysis of L-alanyl-L-glutamate, EC 3.4.11.23
   L-alanyl-L-glutamate + H2O <-> L-alanine + L-glutamate  (cytosol)
   Genes: (Acinetobacter_baumannii_AB_2008_15_71__.RAST.CDS.524 or Acinetobacter_baumannii_AB_2008_15_71__.RAST.CDS.311) or Acinetobacter_baumannii_AB_2008_15_71__.RAST.CDS.1603 or (Acinetobacter_baumannii_AB_2008_15_71__.RAST.CDS.2429 or Acinetobacter_baumannii_AB_2008_15_71__.RAST.CDS.1092) or Acinetobacter_baumannii_AB_2008_15_71__.RAST.CDS.475

4. Hydrolysis of L-alanylglycine, EC 3.4.11.23
   L-alanylglycine + H2O <-> L-alanine + Glycine  (cytosol)
   Genes: (Acinetobacter_baumannii_AB_2008_15_71__.RAST.CDS.311 or Acinetobacter_baumannii_AB_2008_15_71__.RAST.CDS.524) or Acinetobacter_baumannii_AB_2008_15_71__.RAST.CDS.1603 or (Acinetobacter_baumannii_AB_2008_15_71__.RAST.CDS.2429 or Acinetobacter_baumannii_AB_2008_15_71__.RAST.CDS.1092) or Acinetobacter_baumannii_AB_2008_15_71__.RAST.CDS.475

5. Hydrolysis of L-alanyl-L-histidine, EC 3.4.11.23
   L-alanyl-L-histidine + H2O <-> L-alanine + L-histidine  (cytosol)
   Genes: (Acinetobacter_baumannii_AB_2008_15_71__.RAST.CDS.524 or Acinetobacter_baumannii_AB_2008_15_71__.RAST.CDS.311) or Acinetobacter_baumannii_AB_2008_15_71__.RAST.CDS.1603 or (Acinetobacter_baumannii_AB_2008_15_71__.RAST.CDS.2429 or Acinetobacter_baumannii_AB_2008_15_71__.RAST.CDS.1092) or Acinetobacter_baumannii_AB_2008_15_71__.RAST.CDS.475

6. Hydrolysis of L-alanyl-L-leucine, EC 3.4.11.23
   L-alanyl-L-leucine + H2O <-> L-alanine + L-leucine  (cytosol)
   Genes: (Acinetobacter_baumannii_AB_2008_15_71__.RAST.CDS.311 or Acinetobacter_baumannii_AB_2008_15_71__.RAST.CDS.524) or Acinetobacter_baumannii_AB_2008_15_71__.RAST.CDS.1603 or (Acinetobacter_baumannii_AB_2008_15_71__.RAST.CDS.2429 or Acinetobacter_baumannii_AB_2008_15_71__.RAST.CDS.1092) or Acinetobacter_baumannii_AB_2008_15_71__.RAST.CDS.475

7. Hydrolysis of L-alanyl-L-threonine, EC 3.4.11.23
   L-alanyl-L-threonine + H2O <-> L-alanine + L-threonine  (cytosol)
   Genes: (Acinetobacter_baumannii_AB_2008_15_71__.RAST.CDS.311 or Acinetobacter_baumannii_AB_2008_15_71__.RAST.CDS.524) or Acinetobacter_baumannii_AB_2008_15_71__.RAST.CDS.1603 or (Acinetobacter_baumannii_AB_2008_15_71__.RAST.CDS.2429 or Acinetobacter_baumannii_AB_2008_15_71__.RAST.CDS.1092) or Acinetobacter_baumannii_AB_2008_15_71__.RAST.CDS.475

8. Hydrolysis of L-methionyl-L-alanine, EC 3.4.11.23
   H2O + L-methionyl-L-alanine <-> L-alanine + L-methionine  (cytosol)
   Genes: (Acinetobacter_baumannii_AB_2008_15_71__.RAST.CDS.524 or Acinetobacter_baumannii_AB_2008_15_71__.RAST.CDS.311) or Acinetobacter_baumannii_AB_2008_15_71__.RAST.CDS.1603 or (Acinetobacter_baumannii_AB_2008_15_71__.RAST.CDS.2429 or Acinetobacter_baumannii_AB_2008_15_71__.RAST.CDS.1092) or Acinetobacter_baumannii_AB_2008_15_71__.RAST.CDS.475

9. Hydrolysis of Glycyl-L-methionine, EC 3.4.11.23
   Glycyl-L-methionine + H2O <-> Glycine + L-methionine  (cytosol)
   Genes: (Acinetobacter_baumannii_AB_2008_15_71__.RAST.CDS.311 or Acinetobacter_baumannii_AB_2008_15_71__.RAST.CDS.524) or Acinetobacter_baumannii_AB_2008_15_71__.RAST.CDS.1603 or (Acinetobacter_baumannii_AB_2008_15_71__.RAST.CDS.2429 or Acinetobacter_baumannii_AB_2008_15_71__.RAST.CDS.1092) or Acinetobacter_baumannii_AB_2008_15_71__.RAST.CDS.475

10. Hydrolysis of Glycyl-L-asparagine, EC 3.4.11.23
   Glycyl-L-asparagine + H2O <-> L-asparagine + Glycine  (cytosol)
   Genes: (Acinetobacter_baumannii_AB_2008_15_71__.RAST.CDS.311 or Acinetobacter_baumannii_AB_2008_15_71__.RAST.CDS.524) or Acinetobacter_baumannii_AB_2008_15_71__.RAST.CDS.1603 or (Acinetobacter_baumannii_AB_2008_15_71__.RAST.CDS.1092 or Acinetobacter_baumannii_AB_2008_15_71__.RAST.CDS.2429) or Acinetobacter_baumannii_AB_2008_15_71__.RAST.CDS.475

11. Hydrolysis of Glycyl-L-aspartate, EC 3.4.11.23
   Glycyl-L-aspartate + H2O <-> L-aspartate + Glycine  (cytosol)
   Genes: (Acinetobacter_baumannii_AB_2008_15_71__.RAST.CDS.311 or Acinetobacter_baumannii_AB_2008_15_71__.RAST.CDS.524) or Acinetobacter_baumannii_AB_2008_15_71__.RAST.CDS.1603 or (Acinetobacter_baumannii_AB_2008_15_71__.RAST.CDS.2429 or Acinetobacter_baumannii_AB_2008_15_71__.RAST.CDS.1092) or Acinetobacter_baumannii_AB_2008_15_71__.RAST.CDS.475

12. Hydrolysis of Glycyl-L-glutamine, EC 3.4.11.23
   Glycyl-L-glutamine + H2O <-> L-glutamine + Glycine  (cytosol)
   Genes: (Acinetobacter_baumannii_AB_2008_15_71__.RAST.CDS.311 or Acinetobacter_baumannii_AB_2008_15_71__.RAST.CDS.524) or Acinetobacter_baumannii_AB_2008_15_71__.RAST.CDS.1603 or (Acinetobacter_baumannii_AB_2008_15_71__.RAST.CDS.1092 or Acinetobacter_baumannii_AB_2008_15_71__.RAST.CDS.2429) or Acinetobacter_baumannii_AB_2008_15_71__.RAST.CDS.475

13. Hydrolysis of Glycyl-L-glutamate, EC 3.4.11.23
   Glycyl-L-glutamate + H2O <-> L-glutamate + Glycine  (cytosol)
   Genes: (Acinetobacter_baumannii_AB_2008_15_71__.RAST.CDS.524 or Acinetobacter_baumannii_AB_2008_15_71__.RAST.CDS.311) or Acinetobacter_baumannii_AB_2008_15_71__.RAST.CDS.1603 or (Acinetobacter_baumannii_AB_2008_15_71__.RAST.CDS.1092 or Acinetobacter_baumannii_AB_2008_15_71__.RAST.CDS.2429) or Acinetobacter_baumannii_AB_2008_15_71__.RAST.CDS.475

14. Hydrolysis of Glycylleucine, EC 3.4.11.2
   Glycylleucine + H2O <-> Glycine + L-leucine  (cytosol)
   Genes: (Acinetobacter_baumannii_AB_2008_15_71__.RAST.CDS.524 or Acinetobacter_baumannii_AB_2008_15_71__.RAST.CDS.311) or Acinetobacter_baumannii_AB_2008_15_71__.RAST.CDS.1603 or (Acinetobacter_baumannii_AB_2008_15_71__.RAST.CDS.2429 or Acinetobacter_baumannii_AB_2008_15_71__.RAST.CDS.1092) or Acinetobacter_baumannii_AB_2008_15_71__.RAST.CDS.475

15. Hydrolysis of Glycylphenylalanine, EC 3.4.11.2
   Glycylphenylalanine + H2O <-> Glycine + L-phenylalanine  (cytosol)
   Genes: (Acinetobacter_baumannii_AB_2008_15_71__.RAST.CDS.524 or Acinetobacter_baumannii_AB_2008_15_71__.RAST.CDS.311) or Acinetobacter_baumannii_AB_2008_15_71__.RAST.CDS.1603 or (Acinetobacter_baumannii_AB_2008_15_71__.RAST.CDS.1092 or Acinetobacter_baumannii_AB_2008_15_71__.RAST.CDS.2429) or Acinetobacter_baumannii_AB_2008_15_71__.RAST.CDS.475

16. Hydrolysis of Prolylglycine, EC 3.4.13.18
   Glycylproline + H2O <-> Glycine + L-proline  (cytosol)
   Genes: (Acinetobacter_baumannii_AB_2008_15_71__.RAST.CDS.524 or Acinetobacter_baumannii_AB_2008_15_71__.RAST.CDS.311) or Acinetobacter_baumannii_AB_2008_15_71__.RAST.CDS.1603 or (Acinetobacter_baumannii_AB_2008_15_71__.RAST.CDS.2429 or Acinetobacter_baumannii_AB_2008_15_71__.RAST.CDS.1092) or Acinetobacter_baumannii_AB_2008_15_71__.RAST.CDS.475

17. Hydrolysis of Glycyl-L-tyrosine, EC 3.4.11.23
   Glycyl-L-tyrosine + H2O <-> Glycine + L-tyrosine  (cytosol)
   Genes: (Acinetobacter_baumannii_AB_2008_15_71__.RAST.CDS.524 or Acinetobacter_baumannii_AB_2008_15_71__.RAST.CDS.311) or Acinetobacter_baumannii_AB_2008_15_71__.RAST.CDS.1603 or (Acinetobacter_baumannii_AB_2008_15_71__.RAST.CDS.2429 or Acinetobacter_baumannii_AB_2008_15_71__.RAST.CDS.1092) or Acinetobacter_baumannii_AB_2008_15_71__.RAST.CDS.475

18. Gly-Cys aminopeptidase
   Gly-Cys + H2O -> L-cysteine + Glycine  (cytosol)
   Genes: (Acinetobacter_baumannii_AB_2008_15_71__.RAST.CDS.311 or Acinetobacter_baumannii_AB_2008_15_71__.RAST.CDS.524) or Acinetobacter_baumannii_AB_2008_15_71__.RAST.CDS.1603 or (Acinetobacter_baumannii_AB_2008_15_71__.RAST.CDS.2429 or Acinetobacter_baumannii_AB_2008_15_71__.RAST.CDS.1092) or Acinetobacter_baumannii_AB_2008_15_71__.RAST.CDS.475

Subsystem: Peptide metabolism